One subsystem of blankName (JBiaggi/GECKO), a genome-scale metabolic model of Yarrowia lipolytica CLIB122: 11 reactions and 8 genes.

reaction | equation | compartment | EC | gene rule | PMID
L-tryptophan:oxygen 2,3-oxidoreductase (decyclizing) | oxygen + L-tryptophan -> N-formyl-L-kynurenine | cytoplasm | - | YALI0F26455g | -
N-formyl-L-kynurenine amidohydrolase | H2O + N-formyl-L-kynurenine -> H+_p+1 + formate + L-kynurenine | cytoplasm | - | YALI0E28787g | -
kynurenine 3-monooxygenase | H+_p+1 + NADPH + oxygen + L-kynurenine -> H2O + NADP(+) + 3-hydroxy-L-kynurenine | cytoplasm | - | YALI0D09867g | -
3-hydroxy-L-kynurenine hydrolase | H2O + 3-hydroxy-L-kynurenine -> 3-hydroxyanthranilate + L-alanine | cytoplasm | - | YALI0B22902g | -
3-hydroxyanthranilate 3,4-dioxygenase | oxygen + 3-hydroxyanthranilate -> H+_p+1 + 2-amino-3-carboxymuconate-6-semialdehyde | cytoplasm | - | YALI0B02852g | -
kynurenine aminotransferase | pyruvate + L-kynurenine <-> L-alanine + kynurenic acid | cytoplasm | - | YALI0E28787g | -
spontaneous kynurenic acid to quinaldic acid | kynurenic acid -> quinaldic acid | cytoplasm | - | - | -
kynureninase | H2O + L-kynurenine -> H+_p+1 + L-alanine + anthranilate | cytoplasm | - | YALI0B22902g | -
tryptophan transaminase | 2-oxoglutarate + L-tryptophan -> L-glutamate + indole-3-pyruvate | cytoplasm | - | YALI0E20977g | -
tryptophanyl-tRNA synthetase | ATP + L-tryptophan + tRNA(Trp) -> AMP + diphosphate + Trp-tRNA(Trp)_C26H31N7O11PR(C5H8O6PR)n | cytoplasm | - | YALI0B08943g | -
tryptophanyl-tRNA synthetase | ATP + L-tryptophan + tRNA(Trp), mitchondrial -> AMP + diphosphate + Trp-tRNA(Trp)_C26H31N7O11PR(C5H8O6PR)n | mitochondrion | - | YALI0C18425g | -

Genes: YALI0B22902g, YALI0B02852g, YALI0D09867g, YALI0F26455g, YALI0E28787g, YALI0E20977g, YALI0B08943g, YALI0C18425g

Subsystem: Tryptophan metabolism